Path2Models BMID000000142005: Biosynthesis of vancomycin group antibiotics
Organism: Myxococcus fulvus (strain ATCC BAA-855 / HW-1)
1 reaction and 3 genes.
The model assigns no subsystems; reactions are grouped by the KEGG pathway of their KEGG reaction, so a group may be only a fragment of its pathway. Arrows are two-way because the pipeline did not curate directions.

1. dTDPglucose 4,6-hydro-lyase, EC 4.2.1.46
   H2O + dTDP-4-dehydro-6-deoxy-alpha-D-glucose ⇌ dTDP-alpha-D-glucose  (intracellular)
   Genes: LILAB_25505 or LILAB_31010 or MetaCyc_GJEO_6205_MONOMER
   KEGG R06513

Genes: LILAB_25505, LILAB_31010, MetaCyc_GJEO_6205_MONOMER